Cardiolipin Biosynthesis CL(i-12:0/i-19:0/a-17:0/i-16:0) (SMP0053388, PW054296)

Organism: Homo sapiens
Category: Disease

Reactions and transport:
1. NADH + Dihydroxyacetone phosphate + Hydrogen Ion => NAD + Glycerol 3-phosphate; catalyst: Glycerol-3-phosphate dehydrogenase [NAD(+)], cytoplasmic (GPD1)
2. Isododecanoyl-CoA + Glycerol 3-phosphate => Coenzyme A + LPA(i-12:0/0:0); catalyst: Glycerol-3-phosphate acyltransferase 1, mitochondrial (GPAM)
3. LPA(i-12:0/0:0) + Isononadecanoyl-CoA => Coenzyme A + PA(i-12:0/i-19:0); catalyst: 1-acyl-sn-glycerol-3-phosphate acyltransferase epsilon (AGPAT5)
4. Cytidine triphosphate + PA(i-12:0/i-19:0) => CDP-DG(i-12:0/i-19:0) + Pyrophosphate; catalyst: Phosphatidate cytidylyltransferase 2 (CDS2); EC 2.7.7.41
5. CDP-DG(i-12:0/i-19:0) + Glycerol 3-phosphate => Cytidine monophosphate + PGP(i-12:0/i-19:0); catalyst: CDP-diacylglycerol--glycerol-3-phosphate 3-phosphatidyltransferase, mitochondrial (PGS1); EC 2.7.8.5
6. Water + PGP(i-12:0/i-19:0) => PG(i-12:0/i-19:0) + Phosphate; catalyst: Phosphatidylglycerophosphatase and protein-tyrosine phosphatase 1 (PTPMT1)
7. CDP-DG(a-17:0/i-16:0) + PG(i-12:0/i-19:0) => Cytidine monophosphate + CL(i-12:0/i-19:0/a-17:0/i-16:0); catalyst: Cardiolipin synthase (CRLS1)

Linked pathways:
Glycolysis via Dihydroxyacetone phosphate

Proteins:
Phosphatidate cytidylyltransferase 2 (CDS2, O95674); Cardiolipin synthase (CRLS1, Q9UJA2); CDP-diacylglycerol--glycerol-3-phosphate 3-phosphatidyltransferase, mitochondrial (PGS1, Q32NB8); Glycerol-3-phosphate acyltransferase 1, mitochondrial (GPAM, Q9HCL2); Glycerol-3-phosphate dehydrogenase [NAD(+)], cytoplasmic (GPD1, P21695); Phosphatidylglycerophosphatase and protein-tyrosine phosphatase 1 (PTPMT1, Q8WUK0); 1-acyl-sn-glycerol-3-phosphate acyltransferase epsilon (AGPAT5, Q9NUQ2)

Metabolites:
CDP-DG(a-17:0/i-16:0); CDP-DG(i-12:0/i-19:0); CL(i-12:0/i-19:0/a-17:0/i-16:0); Coenzyme A; Cytidine monophosphate; Cytidine triphosphate; Dihydroxyacetone phosphate; Glycerol 3-phosphate; Hydrogen Ion; Isododecanoyl-CoA; Isononadecanoyl-CoA; LPA(i-12:0/0:0); NAD; NADH; PA(i-12:0/i-19:0); PG(i-12:0/i-19:0); PGP(i-12:0/i-19:0); Phosphate; Pyrophosphate; Water

Description:
Cardiolipin (CL) is an important component of the inner mitochondrial membrane where it constitutes about 20% of the total lipid composition. It is essential for the optimal function of numerous enzymes that are involved in mitochondrial energy metabolism. (Wikipedia) Cardiolipin biosynthesis occurs mainly in the mitochondria, but there also exists an alternative synthesis route for CDP-diacylglycerol that takes place in the endoplasmic reticulum. This second route may supplement this pathway. All membrane-localized enzymes are coloured dark green in the image. First, dihydroxyacetone phosphate (or glycerone phosphate) from glycolysis is used by the cytosolic enzyme glycerol-3-phosphate dehydrogenase [NAD(+)] to synthesize sn-glycerol 3-phosphate. Second, the mitochondrial outer membrane enzyme glycerol-3-phosphate acyltransferase esterifies an acyl-group to the sn-1 position of sn-glycerol 3-phosphate to form 1-acyl-sn-glycerol 3-phosphate (lysophosphatidic acid or LPA). Third, the enzyme 1-acyl-sn-glycerol-3-phosphate acyltransferase converts LPA into phosphatidic acid (PA or 1,2-diacyl-sn-glycerol 3-phosphate) by esterifying an acyl-group to the sn-2 position of the glycerol backbone. PA is then transferred to the inner mitochondrial membrane to continue cardiolipin synthesis. Fourth, magnesium-dependent phosphatidate cytidylyltransferase catalyzes the conversion of PA into CDP-diacylglycerol. Fifth, CDP-diacylglycerol--glycerol-3-phosphate 3-phosphatidyltransferase synthesizes phosphatidylglycerophosphate (PGP). Sixth, phosphatidylglycerophosphatase and protein-tyrosine phosphatase dephosphorylates PGP to form phosphatidylglycerol (PG). Last, cardiolipin synthase catalyzes the synthesis of cardiolipin by transferring a phosphatidyl group from a second CDP-diacylglycerol to PG. It requires a divalent metal cation cofactor. Newly synthesized cardiolipins undergo remodeling, a process carried out by the enzyme tafazzin. A mutated tafazzin gene disrupts this post-synthetic remodeling and causes Barth syndrome (BTHS), an X-linked human disease (PMID: 16973164). BTHS patients seem to lack acyl specificity and consequently, many potential cardiolipin species can exist (PMID: 16226238).

References:
PMID 16678169, PMID 21173190, PMID 22409430, PMID 18238778, PMID 16460752, PMID 24549054, PMID 7772607, PMID 14702039, PMID 17974005